SRR9220731.asm1 (Gibbons-Lab/2021_microbiome_course_data): Transport, Outer Membrane
Organism: an organism or community that the file does not name
16 reactions.
The model file names no subsystems; reactions are grouped by the subsystem or pathway that their identifiers have in BiGG, VMH, KEGG or MetaCyc, so a group may be only a fragment of its pathway.

1. 2 5 diketo D gluconate transport via diffusion  extracellular to periplasm (25DKGLCNtex)
   2,5-diketo-D-gluconate [extracellular space] ⇌ 2,5-diketo-D-gluconate [periplasm]

2. Ketogluconate transport via diffusion  extracellular to periplasm (2DHGLCNtex)
   2-Dehydro-D-gluconate [extracellular space] ⇌ 2-Dehydro-D-gluconate [periplasm]

3. 4-Hydroxybenzoate transport (extracellular) (4HBZtex)
   4-Hydroxybenzoate [extracellular space] ⇌ 4-Hydroxybenzoate [periplasm]

4. Benzyl alcohol transport via diffusion (extraorganism to periplasm) (BZALCtex)
   Benzyl alcohol [periplasm] ⇌ Benzyl alcohol [extracellular space]

5. Co transport via diffusion (extracellular to periplasm) (COt_1)
   Carbon monoxide [extracellular space] ⇌ Carbon monoxide [periplasm]
   Genes: none (spontaneous)

6. Creatine transport via diffusion  extracellular to periplasm (CREATtex)
   Creatine cytosol [extracellular space] ⇌ Creatine cytosol [periplasm]

7. Creatinine transport via diffusion  extracellular to periplasm (CRTNtex)
   Creatinine [extracellular space] ⇌ Creatinine [periplasm]

8. Ferric-dicitrate transport via ton system (extracellular) (FE3DCITtonex)
   Fe(III)dicitrate [extracellular space] + H+ [periplasm] → Fe(III)dicitrate [periplasm] + H+ [cytosol]

9. Fe-enterobactin transport via ton system (extracellular) (FEENTERtonex)
   Fe-enterobactin [extracellular space] + H+ [periplasm] → Fe-enterobactin [periplasm] + H+ [cytosol]

10. Bicarbonate transport via diffusion (extracellular to periplasm) (HCO3tex)
   Bicarbonate [extracellular space] ⇌ Bicarbonate [periplasm]

11. Indole 3 acetate transport  exterior (IND3ACtex)
   Indole 3 acetate [periplasm] ⇌ Indole 3 acetate [extracellular space]

12. Maltohexaose transport via diffusion (extracellular to periplasm) irreversible (MALTHXtexi)
   Maltohexaose [extracellular space] → Maltohexaose [periplasm]

13. MaltoseMaltotriose transport via diffusion (extracellular to periplasm) irreversible (MALTtexi)
   Maltose [extracellular space] → Maltose [periplasm]

14. R 3 Hydroxy acid transport diffusion C142  extracellularperiplasm (RHA142tex)
   3 hydroxy 5Z 8Z tetradecedienic acid [periplasm] ⇌ 3 hydroxy 5Z 8Z tetradecedienic acid [extracellular space]

15. Salmochelin S4 Fe III transport via ton system extracellular (SALCHS4FEtonex)
   H+ [periplasm] + Salmochelin-S4-Fe-III [extracellular space] → H+ [cytosol] + Salmochelin-S4-Fe-III [periplasm]

16. Trinitrotoluene transport via diffusion  extracellular to periplasm  irreversible (TNTtex)
   2 4 6 Trinitrotoluene [extracellular space] → 2 4 6 Trinitrotoluene [periplasm]